Cardiolipin Biosynthesis CL(i-13:0/a-17:0/i-14:0/i-12:0)[rac] (PW374172)

Organism: Homo sapiens
Category: Metabolic

Summary
Cardiolipin (CL) is an important component of the inner mitochondrial membrane where it constitutes about 20% of the total lipid composition. It is essential for the optimal function of numerous enzymes that are involved in mitochondrial energy metabolism (Wikipedia). Cardiolipin biosynthesis occurs mainly in the mitochondria, but there also exists an alternative synthesis route for CDP-diacylglycerol that takes place in the endoplasmic reticulum. This second route may supplement this pathway. All membrane-localized enzymes are coloured dark green in the image. First, dihydroxyacetone phosphate (or glycerone phosphate) from glycolysis is used by the cytosolic enzyme glycerol-3-phosphate dehydrogenase [NAD(+)] to synthesize sn-glycerol 3-phosphate. Second, the mitochondrial outer membrane enzyme glycerol-3-phosphate acyltransferase esterifies an acyl-group to the sn-1 position of sn-glycerol 3-phosphate to form 1-acyl-sn-glycerol 3-phosphate (lysophosphatidic acid or LPA). Third, the enzyme 1-acyl-sn-glycerol-3-phosphate acyltransferase converts LPA into phosphatidic acid (PA or 1,2-diacyl-sn-glycerol 3-phosphate) by esterifying an acyl-group to the sn-2 position of the glycerol backbone. PA is then transferred to the inner mitochondrial membrane to continue cardiolipin synthesis. Fourth, magnesium-dependent phosphatidate cytidylyltransferase catalyzes the conversion of PA into CDP-diacylglycerol. Fifth, CDP-diacylglycerol--glycerol-3-phosphate 3-phosphatidyltransferase synthesizes phosphatidylglycerophosphate (PGP). Sixth, phosphatidylglycerophosphatase and protein-tyrosine phosphatase dephosphorylates PGP to form phosphatidylglycerol (PG). Last, cardiolipin synthase catalyzes the synthesis of cardiolipin by transferring a phosphatidyl group from a second CDP-diacylglycerol to PG. It requires a divalent metal cation cofactor.

Reactions among these elements
1. Dihydroxyacetone phosphate + NADH => Glycerol 3-phosphate + NAD; enzyme: Glycerol-3-phosphate dehydrogenase [NAD(+)], cytoplasmic (GPD1)
2. Isotridecanoyl-CoA + Glycerol 3-phosphate => Coenzyme A + LysoPA(i-13:0/0:0); enzyme: Glycerol-3-phosphate acyltransferase (GPAM)
3. LysoPA(i-13:0/0:0) + Anteisoheptadecanoyl-CoA => PA(i-13:0/a-17:0) + Coenzyme A; enzyme: 1-Acyl-sn-glycerol-3-phosphate acyltransferase epsilon (AGPAT5)
4. Cytidine triphosphate + PA(i-13:0/a-17:0) => Pyrophosphate + CDP-DG(i-13:0/a-17:0); enzyme: Phosphatidate cytidylyltransferase 2 (CDS2)
5. CDP-DG(i-13:0/a-17:0) + Glycerol 3-phosphate => PGP(i-13:0/a-17:0) + Cytidine monophosphate; enzyme: CDP-diacylglycerol--glycerol-3-phosphate 3-phosphatidyltransferase, mitochondrial (PGS1)

Proteins
Glycerol-3-phosphate dehydrogenase [NAD(+)], cytoplasmic (GPD1, P21695); 1-Acyl-sn-glycerol-3-phosphate acyltransferase epsilon (AGPAT5, Q9NUQ2); Phosphatidate cytidylyltransferase 2 (CDS2, O95674); CDP-diacylglycerol--glycerol-3-phosphate 3-phosphatidyltransferase, mitochondrial (PGS1, Q32NB8); Phosphatidylglycerophosphatase and protein-tyrosine phosphatase 1 (PTPMT1, Q8WUK0); Cardiolipin synthase (CRLS1, Q9UJA2); Glycerol-3-phosphate acyltransferase

Genes in the diagram
GPAM

Metabolites
Anteisoheptadecanoyl-CoA; CDP-DG(i-13:0/a-17:0); CDP-DG(i-14:0/i-12:0); Coenzyme A; Cytidine monophosphate; Cytidine triphosphate; Dihydroxyacetone phosphate; Glycerol 3-phosphate; Hydrogen Ion; Isotridecanoyl-CoA; LysoPA(i-13:0/0:0); NAD; NADH; PA(i-13:0/a-17:0); PG(16:0/16:0); PGP(i-13:0/a-17:0); Phosphate; Pyrophosphate; Water

References
PMID 16678169, PMID 21173190, PMID 22409430, PMID 16460752